One subsystem of Path2Models BMID000000141366, a genome-scale metabolic model of Staphylococcus saprophyticus subsp. saprophyticus (strain ATCC 15305 / DSM 20229): 10 reactions and 7 genes.
The model assigns no subsystems; reactions are grouped by the KEGG pathway of their KEGG reaction, so a group may be only a fragment of its pathway. Arrows are two-way because the pipeline did not curate directions.

1. 6-phospho-D-gluconate:NADP+ 2-oxidoreductase (decarboxylating), EC 1.1.1.-, 1.1.1.44
   CO(2) + D-ribulose 5-phosphate(2-) + NADPH <-> 6-phosphonatooxy-D-gluconate + NADP(+)  (intracellular)
   Genes: gndA

2. D-glucose-6-phosphate:NADP+ 1-oxidoreductase, EC 1.1.1.49
   H(+) + 6-O-phosphono-D-glucono-1,5-lactone + NADPH <-> NADP(+) + beta-D-glucose 6-phosphate(2-)  (intracellular)
   Genes: zwf

3. Isocitrate:NADP+ oxidoreductase (decarboxylating), EC 1.1.1.42
   CO(2) + 2-oxoglutarate + NADPH <-> NADP(+) + isocitrate(3-)  (intracellular)
   Genes: icd

4. glutathione:NADP+ oxidoreductase, EC 1.6.4.2, 1.8.1.7
   H(+) + glutathione disulfide(2-) + NADPH <-> NADP(+) + 2 glutathione  (intracellular)
   Genes: SSP_RS08245

5. glutathione:hydrogen-peroxide oxidoreductase, EC 1.11.1.9
   hydrogen peroxide + 2 glutathione <-> glutathione disulfide(2-) + 2 H2O  (intracellular)
   Genes: SSP_RS07380

6. glutathione gamma-glutamylaminopeptidase, EC 2.3.2.2, 3.4.11.4, 3.4.19.13
   H2O + glutathione <-> L-cysteinylglycine + L-glutamate  (intracellular)
   Genes: SSP_RS01705

7. glutathione:L-amino-acid 5-glutamyltransferase, EC 2.3.2.2
   H(+) + an L-amino acid + glutathione <-> 5-L-glutamyl amino acid + L-cysteinylglycine  (intracellular)
   Genes: SSP_RS01705

8. L-cysteinylglycine dipeptidase, EC 3.4.11.1, 3.4.11.2, 3.4.11.23, 3.4.13.-, 3.4.13.18, 3.4.13.3
   H2O + L-cysteinylglycine <-> glycine + L-cysteine zwitterion  (intracellular)
   Genes: SSP_RS09210

9. R04951, EC 3.4.11.1, 3.4.11.2, 3.4.11.23, 3.4.13.-
   H2O + R-S-Cysteinylglycine <-> S-alkyl-L-cysteine + glycine  (intracellular)
   Genes: SSP_RS09210

10. (5-Glutamyl)-peptide:amino-acid 5-glutamyltransferase, EC 2.3.2.2
   H2O + R-S-Glutathione <-> H(+) + R-S-Cysteinylglycine + L-glutamate  (intracellular)
   Genes: SSP_RS01705

Subsystem: Glutathione metabolism